Cardiolipin Biosynthesis CL(10:0/10:0/22:0/30:0) (PW003673)

Organism: Saccharomyces cerevisiae S288C
Source: YMDB

Reactions of these enzymes among the pathway's metabolites:
1. PA(10:0/10:0) + Hydrogen Ion + Cytidine triphosphate => Pyrophosphate + CDP-DG(10:0/10:0); enzyme: Phosphatidate cytidylyltransferase (CDS1), Phosphatidate cytidylyltransferase, mitochondrial (TAM41)
2. CDP-DG(10:0/10:0) + Glycerol 3-phosphate => PGP(10:0/10:0) + hydron + Cytidine monophosphate; enzyme: CDP-diacylglycerol--glycerol-3-phosphate 3-phosphatidyltransferase (PGS1)
3. PGP(10:0/10:0) + water => phosphate + PG(10:0/10:0); enzyme: Phosphatidylglycerophosphatase GEP4, mitochondrial (GEP4)
4. PG(10:0/10:0) + CDP-DG(22:0/30:0) => Cytidine monophosphate + Hydrogen Ion + CL(10:0/10:0/22:0/30:0); enzyme: Cardiolipin synthase (CRD1)
5. CL(10:0/10:0/22:0/30:0) => 1-MLCL(0:0/10:0/10:0/22:0); enzyme: Cld1p (N1P9W4)
6. 2-MLCL(10:0/10:0/22:0/0:0) => CL(10:0/10:0/22:0/30:0); enzyme: Taz1p (N1NWI7)

Proteins:
Probable 1-acyl-sn-glycerol-3-phosphate acyltransferase (SLC1, YDL052C, P33333); Glycerol-3-phosphate O-acyltransferase 1 (GPT1, YBL011W, P32784); Glycerol-3-phosphate O-acyltransferase 2 (GPT2, YKR067W, P36148); Lysophospholipid acyltransferase (ALE1, YOR175C, Q08548); CDP-diacylglycerol--glycerol-3-phosphate 3-phosphatidyltransferase (PGS1, YCL004W, P25578); Phosphatidate cytidylyltransferase (CDS1, YBR029C, P38221); Cardiolipin synthase (CRD1, YDL142C, Q07560); Lipase 5 (TGL5, YOR081C, Q12043); Lipase 4 (TGL4, YKR089C, P36165); Phosphatidylglycerophosphatase GEP4, mitochondrial (GEP4, YHR100C, P38812); Taz1p (N1NWI7); Cld1p (N1P9W4); Mitochondrial distribution and morphology protein 35 (MDM35, YKL053C-A, O60200); Mitochondrial distribution and morphology protein 10 (MDM10, YAL010C, P18409); Maintenance of mitochondrial morphology protein 1 (MMM1, YLL006W, P41800); Mitochondrial distribution and morphology protein 34 (MDM34, YGL219C, P53083); Phosphatidate cytidylyltransferase, mitochondrial (TAM41, YGR046W, P53230); Protein UPS1, mitochondrial (UPS1, YLR193C, Q05776); Lysophosphatidic acid:oleoyl-CoA acyltransferase 1 (LOA1, YPR139C, Q06508); Mitochondrial distribution and morphology protein 12 (MDM12, YOL009C, Q92328)

Metabolites:
Coenzyme A; Glycerol 3-phosphate; Pyrophosphate; LPA(16:0/0:0); Cytidine triphosphate; Palmityl-CoA; Dihydroxyacetone phosphate; Cytidine monophosphate; NADPH; NADP; hexadec-2-enoyl-CoA; palmitoyl-CoA; hydron; water; phosphate; PA(16:0/16:1(9Z)); CL(10:0/10:0/22:0/30:0); 1-MLCL(0:0/10:0/10:0/22:0); 2-MLCL(10:0/10:0/22:0/0:0); CDP-DG(10:0/10:0); CDP-DG(22:0/30:0); PA(10:0/10:0); Glycerone phosphate; PG(10:0/10:0); PGP(10:0/10:0)